Microbial metabolism in diverse environments - Mycobacterium canettii CIPT 140070017 (part 1 of 2)
KEGG pathway mcz01120
Organism: Mycobacterium canettii CIPT 140070017 (Prokaryotes > Bacteria > Actinomycetota > Mycobacterium)
Projected from a reference pathway through KEGG orthologs, so not all of it need apply to this organism.
Class: Pathway map

[Pentose phosphate pathway (Pentose phosphate cycle) (module M00004, complete in this genome)]
(1) beta-D-Glucose 6-phosphate <=> D-Glucono-1,5-lactone 6-phosphate. beta-D-Glucose 6-phosphate + NADP+ <=> D-Glucono-1,5-lactone 6-phosphate + NADPH + H+ (R02736, EC 1.1.1.363, 1.1.1.49). Catalysed by glucose-6-phosphate 1-dehydrogenase: zwf (BN45_30169), zwf (BN45_30539). Alternatively: beta-D-Glucose 6-phosphate + NAD+ <=> D-Glucono-1,5-lactone 6-phosphate + NADH + H+ (R10907, EC 1.1.1.363). Catalysed by glucose-6-phosphate 1-dehydrogenase: zwf.
(2) D-Glucono-1,5-lactone 6-phosphate <=> 6-Phospho-D-gluconate. D-Glucono-1,5-lactone 6-phosphate + H2O <=> 6-Phospho-D-gluconate (R02035, EC 3.1.1.31). Catalysed by 6-phosphogluconolactonase: devB (BN45_30537).
(3) 6-Phospho-D-gluconate <=> D-Ribulose 5-phosphate. 6-Phospho-D-gluconate + NADP+ <=> D-Ribulose 5-phosphate + CO2 + NADPH + H+ (R01528, EC 1.1.1.44). Catalysed by 6-phosphogluconate dehydrogenase: gnd (BN45_30170), gnd (BN45_50108). Alternatively: 6-Phospho-D-gluconate + NAD+ <=> D-Ribulose 5-phosphate + CO2 + NADH + H+ (R10221, EC 1.1.1.343). Catalysed by 6-phosphogluconate dehydrogenase: gnd.
(4) D-Ribulose 5-phosphate <=> D-Xylulose 5-phosphate (R01529, EC 5.1.3.1). Catalysed by ribulose-phosphate 3-epimerase: rpe (BN45_30500).
(5) From the product of step 3: D-Ribulose 5-phosphate <=> D-Ribose 5-phosphate. D-Ribose 5-phosphate <=> D-Ribulose 5-phosphate (R01056, EC 5.3.1.6). Catalysed by ribose 5-phosphate isomerase B: rpiB (BN45_50848).
(6) D-Ribose 5-phosphate + D-Xylulose 5-phosphate <=> Sedoheptulose 7-phosphate + D-Glyceraldehyde 3-phosphate. Sedoheptulose 7-phosphate + D-Glyceraldehyde 3-phosphate <=> D-Ribose 5-phosphate + D-Xylulose 5-phosphate (R01641, EC 2.2.1.1). Catalysed by transketolase: tkt (BN45_30541).
(7) Sedoheptulose 7-phosphate + D-Glyceraldehyde 3-phosphate <=> D-Erythrose 4-phosphate + D-Fructose 6-phosphate (R08575, EC 2.2.1.2). Catalysed by transaldolase: tal (BN45_30540).
(8) D-Erythrose 4-phosphate + D-Xylulose 5-phosphate <=> D-Fructose 6-phosphate + D-Glyceraldehyde 3-phosphate. D-Fructose 6-phosphate + D-Glyceraldehyde 3-phosphate <=> D-Erythrose 4-phosphate + D-Xylulose 5-phosphate (R01067, EC 2.2.1.1). Catalysed by transketolase: tkt.
(9) D-Fructose 6-phosphate <=> alpha-D-Glucose 6-phosphate. alpha-D-Glucose 6-phosphate <=> D-Fructose 6-phosphate (R13199, EC 5.3.1.9). Catalysed by glucose-6-phosphate isomerase: pgi (BN45_20251).
(10) alpha-D-Glucose 6-phosphate <=> beta-D-Glucose 6-phosphate (R02739, EC 5.3.1.9). Catalysed by glucose-6-phosphate isomerase: pgi.

[Methylcitrate cycle (module M00982, complete in this genome)]
(1) Oxaloacetate + Propanoyl-CoA <=> 2-Methylcitrate. 2-Methylcitrate + CoA <=> Propanoyl-CoA + Oxaloacetate + H2O (R00931, EC 2.3.3.5). Catalysed by 2-methylcitrate synthase: gltA (BN45_30181).
(2) 2-Methylcitrate <=> 2-Methyl-trans-aconitate. Reaction R11263. No gene is listed for this step.
(3) 2-Methyl-trans-aconitate <=> (Z)-But-2-ene-1,2,3-tricarboxylate. Reaction R11264. No gene is listed for this step.
  Alternative to steps 2-3: 2-Methylcitrate <=> (Z)-But-2-ene-1,2,3-tricarboxylate. 2-Methylcitrate <=> (Z)-But-2-ene-1,2,3-tricarboxylate + H2O (R04424, EC 4.2.1.79). Catalysed by 2-methylcitrate dehydratase: BN45_30180.
(4) (Z)-But-2-ene-1,2,3-tricarboxylate <=> (2S,3R)-3-Hydroxybutane-1,2,3-tricarboxylate. (2S,3R)-3-Hydroxybutane-1,2,3-tricarboxylate <=> (Z)-But-2-ene-1,2,3-tricarboxylate + H2O (R04425, EC 4.2.1.99). Catalysed by aconitate hydratase A / 2-methylisocitrate dehydratase: acnA (BN45_30574).
(5) (2S,3R)-3-Hydroxybutane-1,2,3-tricarboxylate <=> Succinate. (2S,3R)-3-Hydroxybutane-1,2,3-tricarboxylate <=> Pyruvate + Succinate (R00409, EC 4.1.3.30). Catalysed by isocitrate/methylisocitrate lyase: icl (BN45_10516), aceA (BN45_50186).
(6) Succinate <=> Fumarate. Quinone + Succinate <=> Hydroquinone + Fumarate (R02164, EC 1.3.5.1). Catalysed by succinate dehydrogenase flavoprotein subunit: BN45_10272, sdhA (BN45_60359); succinate dehydrogenase iron-sulfur subunit: BN45_10271, sdhB (BN45_60360); succinate dehydrogenase cytochrome b subunit: sdhC (BN45_60357); succinate dehydrogenase membrane anchor subunit: sdhD (BN45_60358); succinate dehydrogenase flavoprotein subunit: frdA (BN45_40028); succinate dehydrogenase iron-sulfur subunit: frdB (BN45_40029); succinate dehydrogenase subunit C: frdC (BN45_40030); succinate dehydrogenase subunit D: frdD (BN45_40031).
(7) Fumarate <=> (S)-Malate. (S)-Malate <=> Fumarate + H2O (R01082, EC 4.2.1.2). Catalysed by fumarate hydratase, class II: fum (BN45_30140).
(8) (S)-Malate <=> Oxaloacetate. (S)-Malate + NAD+ <=> Oxaloacetate + NADH + H+ (R00342, EC 1.1.1.37). Catalysed by malate dehydrogenase: mdh (BN45_30303). Alternatively: (S)-Malate + Quinone <=> Oxaloacetate + Hydroquinone (R00361, EC 1.1.5.4). Catalysed by malate dehydrogenase (quinone): mqo (BN45_51248).

[Assimilatory sulfate reduction, sulfate => H2S (module M00176, complete in this genome)]
(1) Sulfate <=> Adenylyl sulfate. ATP + Sulfate <=> Diphosphate + Adenylyl sulfate (R00529, EC 2.7.7.4). Catalysed by bifunctional enzyme CysN/CysC: BN45_30356; sulfate adenylyltransferase subunit 2: cysD (BN45_30355).
(2) Adenylyl sulfate <=> 3'-Phosphoadenylyl sulfate. ATP + Adenylyl sulfate <=> ADP + 3'-Phosphoadenylyl sulfate (R00509, EC 2.7.1.25). Catalysed by bifunctional enzyme CysN/CysC: BN45_30356.
(3) 3'-Phosphoadenylyl sulfate <=> Sulfite. Thioredoxin + 3'-Phosphoadenylyl sulfate <=> Thioredoxin disulfide + Sulfite + Adenosine 3',5'-bisphosphate (R02021, EC 1.8.4.8). Catalysed by phosphoadenosine phosphosulfate reductase: cysH (BN45_50765).
(4) Sulfite <=> Hydrogen sulfide. Hydrogen sulfide + 6 Oxidized ferredoxin + 3 H2O <=> Sulfite + 6 Reduced ferredoxin + 6 H+ (R00859, EC 1.8.7.1). Catalysed by sulfite reductase (ferredoxin): sirA (BN45_50764).

[Dissimilatory nitrate reduction, nitrate => ammonia (module M00530, complete in this genome)]
(1) Nitrate <=> Nitrite. Nitrite + Acceptor + H2O <=> Nitrate + Reduced acceptor (R00798, EC 1.7.99.-). Catalysed by nitrate reductase / nitrite oxidoreductase, alpha subunit: narG (BN45_30220), narG (BN45_40230); nitrate reductase / nitrite oxidoreductase, beta subunit: narY (BN45_30221), narH (BN45_40229); nitrate reductase gamma subunit: BN45_30223. Alternatively: Nitrate + Hydroquinone <=> Nitrite + Quinone + H2O (R09497, EC 1.7.5.1). Catalysed by nitrate reductase / nitrite oxidoreductase, alpha subunit: narG; nitrate reductase / nitrite oxidoreductase, beta subunit: narY, narH; nitrate reductase gamma subunit: BN45_30223.
(2) Nitrite <=> Ammonia. Ammonia + 3 NAD+ + 2 H2O <=> Nitrite + 3 NADH + 3 H+ (R00787, EC 1.7.1.15). Catalysed by nitrite reductase (NADH) large subunit: nirB (BN45_10278); nitrite reductase (NADH) small subunit: nirD (BN45_10279).

[Phosphate acetyltransferase-acetate kinase pathway, acetyl-CoA => acetate (module M00579, complete in this genome)]
(1) Acetyl-CoA <=> Acetyl phosphate. Acetyl-CoA + Orthophosphate <=> CoA + Acetyl phosphate (R00230, EC 2.3.1.8). Catalysed by phosphate acetyltransferase: pta (BN45_10446).
(2) Acetyl phosphate <=> Acetate. ATP + Acetate <=> ADP + Acetyl phosphate (R00315, EC 2.7.2.1). Catalysed by acetate kinase: ackA (BN45_10447).

[Reductive citrate cycle (Arnon-Buchanan cycle) (module M00173, partly present)]
(1) Acetyl-CoA <=> Pyruvate. 2 Reduced ferredoxin + Acetyl-CoA + CO2 + 2 H+ <=> 2 Oxidized ferredoxin + Pyruvate + CoA (R01196, EC 1.2.7.11). Catalysed by 2-oxoglutarate/2-oxoacid ferredoxin oxidoreductase subunit alpha: BN45_50837; 2-oxoglutarate/2-oxoacid ferredoxin oxidoreductase subunit beta: BN45_50836.
(2) Pyruvate <=> Phosphoenolpyruvate. ATP + Pyruvate + Orthophosphate <=> AMP + Phosphoenolpyruvate + Diphosphate (R00206, EC 2.7.9.1). Catalysed by pyruvate, orthophosphate dikinase: ppdK (BN45_30176).
(3) Phosphoenolpyruvate <=> Oxaloacetate. Reaction R00345. No gene is listed for this step.
  Alternative to steps 2-3: Pyruvate <=> Oxaloacetate. ATP + Pyruvate + HCO3- <=> ADP + Orthophosphate + Oxaloacetate (R00344, EC 6.4.1.1). Catalysed by pyruvate carboxylase: pca (BN45_51381).
(4) Oxaloacetate <=> (S)-Malate. Reaction R00342 (mdh), as in step 8 of module M00982.
(5) (S)-Malate <=> Fumarate. Reaction R01082 (fum), as in step 7 of module M00982.
(6) Fumarate <=> Succinate. Reaction R02164 (BN45_10272, sdhA, BN45_10271, sdhB, sdhC, sdhD, frdA, frdB, frdC, frdD), as in step 6 of module M00982.
(7) Succinate <=> Succinyl-CoA. ATP + Succinate + CoA <=> ADP + Orthophosphate + Succinyl-CoA (R00405, EC 6.2.1.5). Catalysed by succinyl-CoA synthetase alpha subunit: sucD (BN45_20260); succinyl-CoA synthetase beta subunit: sucC (BN45_20259).
(8) Succinyl-CoA <=> 2-Oxoglutarate. 2 Reduced ferredoxin + Succinyl-CoA + CO2 + 2 H+ <=> 2 Oxidized ferredoxin + 2-Oxoglutarate + CoA (R01197, EC 1.2.7.11, 1.2.7.3). Catalysed by 2-oxoglutarate/2-oxoacid ferredoxin oxidoreductase subunit alpha: BN45_50837; 2-oxoglutarate/2-oxoacid ferredoxin oxidoreductase subunit beta: BN45_50836.
(9) 2-Oxoglutarate <=> Isocitrate. Isocitrate + NADP+ <=> 2-Oxoglutarate + CO2 + NADPH + H+ (R00267, EC 1.1.1.42). Catalysed by isocitrate dehydrogenase: icd (BN45_10078), icd (BN45_60383).
(10) Isocitrate <=> cis-Aconitate. Isocitrate <=> cis-Aconitate + H2O (R01900, EC 4.2.1.3). Catalysed by aconitate hydratase A / 2-methylisocitrate dehydratase: acnA.
(11) cis-Aconitate <=> Citrate. Citrate <=> cis-Aconitate + H2O (R01325, EC 4.2.1.3). Catalysed by aconitate hydratase A / 2-methylisocitrate dehydratase: acnA.
(12) Citrate <=> (3S)-Citryl-CoA. Reaction R01322. No gene is listed for this step.
(13) (3S)-Citryl-CoA <=> Oxaloacetate + Acetyl-CoA. Reaction R00354. No gene is listed for this step.

[Reductive pentose phosphate cycle (Calvin cycle) (module M00165, partly present)]
(1) CO2 + D-Ribulose 1,5-bisphosphate <=> 3-Phospho-D-glycerate. Reaction R00024. No gene is listed for this step.
(2) 3-Phospho-D-glycerate <=> 3-Phospho-D-glyceroyl phosphate. ATP + 3-Phospho-D-glycerate <=> ADP + 3-Phospho-D-glyceroyl phosphate (R01512, EC 2.7.2.3). Catalysed by phosphoglycerate kinase: pgk (BN45_30527).
(3) 3-Phospho-D-glyceroyl phosphate <=> D-Glyceraldehyde 3-phosphate. D-Glyceraldehyde 3-phosphate + Orthophosphate + NAD+ <=> 3-Phospho-D-glyceroyl phosphate + NADH + H+ (R01061, EC 1.2.1.12). Catalysed by glyceraldehyde 3-phosphate dehydrogenase (phosphorylating): gap (BN45_30526).
(4) D-Glyceraldehyde 3-phosphate <=> Glycerone phosphate (R01015, EC 5.3.1.1). Catalysed by triosephosphate isomerase (TIM): tpi (BN45_30528).
(5) D-Glyceraldehyde 3-phosphate + Glycerone phosphate <=> D-Fructose 1,6-bisphosphate. D-Fructose 1,6-bisphosphate <=> Glycerone phosphate + D-Glyceraldehyde 3-phosphate (R01068, EC 4.1.2.13). Catalysed by fructose-bisphosphate aldolase, class II: fba (BN45_10405).
(6) D-Fructose 1,6-bisphosphate <=> D-Fructose 6-phosphate. D-Fructose 1,6-bisphosphate + H2O <=> D-Fructose 6-phosphate + Orthophosphate (R00762, EC 3.1.3.11). Catalysed by fructose-1,6-bisphosphatase II: BN45_30141; fructose-bisphosphatase: gpm (BN45_60239).
(7) D-Fructose 6-phosphate + D-Glyceraldehyde 3-phosphate <=> D-Erythrose 4-phosphate + D-Xylulose 5-phosphate. Reaction R01067 (tkt), as in step 8 of module M00004.
(8) D-Erythrose 4-phosphate + Glycerone phosphate <=> Sedoheptulose 1,7-bisphosphate. Sedoheptulose 1,7-bisphosphate <=> Glycerone phosphate + D-Erythrose 4-phosphate (R01829, EC 4.1.2.13). Catalysed by fructose-bisphosphate aldolase, class II: fba.
(9) From the product of step 7: D-Erythrose 4-phosphate + D-Fructose 6-phosphate <=> Sedoheptulose 7-phosphate + D-Glyceraldehyde 3-phosphate. Reaction R08575 (tal), as in step 7 of module M00004.
(10) From the product of step 8: Sedoheptulose 1,7-bisphosphate <=> Sedoheptulose 7-phosphate. Reaction R01845. No gene is listed for this step.
(11) Sedoheptulose 7-phosphate + D-Glyceraldehyde 3-phosphate <=> D-Ribose 5-phosphate + D-Xylulose 5-phosphate. Reaction R01641 (tkt), as in step 6 of module M00004.
(12) D-Ribose 5-phosphate <=> D-Ribulose 5-phosphate. Reaction R01056 (rpiB), as in step 5 of module M00004.
(13) From the product of step 11: D-Xylulose 5-phosphate <=> D-Ribulose 5-phosphate. Reaction R01529 (rpe), as in step 4 of module M00004.
(14) D-Ribulose 5-phosphate <=> D-Ribulose 1,5-bisphosphate. Reaction R01523. No gene is listed for this step.

[F420 biosynthesis, archaea (module M00378, partly present)]
(1) 5-Amino-6-(1-D-ribitylamino)uracil <=> 5-Amino-5-(4-hydroxybenzyl)-6-(D-ribitylimino)-5,6-dihydrouracil. 5-Amino-6-(1-D-ribitylamino)uracil + L-Tyrosine + S-Adenosyl-L-methionine <=> 5-Amino-5-(4-hydroxybenzyl)-6-(D-ribitylimino)-5,6-dihydrouracil + Iminoglycine + L-Methionine + 5'-Deoxyadenosine (R12161, EC 2.5.1.147). Catalysed by FO synthase: fbiC (BN45_30234).
(2) 5-Amino-5-(4-hydroxybenzyl)-6-(D-ribitylimino)-5,6-dihydrouracil <=> 7,8-Didemethyl-8-hydroxy-5-deazariboflavin. 5-Amino-5-(4-hydroxybenzyl)-6-(D-ribitylimino)-5,6-dihydrouracil + S-Adenosyl-L-methionine <=> 7,8-Didemethyl-8-hydroxy-5-deazariboflavin + Ammonia + L-Methionine + 5'-Deoxyadenosine (R12162, EC 4.3.1.32). Catalysed by FO synthase: fbiC.
(3) New starting compound: (2S)-2-Phospholactate <=> (2S)-Lactyl-2-diphospho-5'-guanosine. (2S)-2-Phospholactate + GTP <=> (2S)-Lactyl-2-diphospho-5'-guanosine + Diphosphate (R09397, EC 2.7.7.68). Catalysed by 2-phospho-L-lactate/phosphoenolpyruvate guanylyltransferase: BN45_51397.
(4) (2S)-Lactyl-2-diphospho-5'-guanosine + 7,8-Didemethyl-8-hydroxy-5-deazariboflavin <=> Coenzyme F420-0. 7,8-Didemethyl-8-hydroxy-5-deazariboflavin + (2S)-Lactyl-2-diphospho-5'-guanosine <=> Coenzyme F420-0 + GMP (R09398, EC 2.7.8.28). Catalysed by LPPG:FO 2-phospho-L-lactate transferase: cofD (BN45_60291).
(5) Coenzyme F420-0 <=> Coenzyme F420-1. Coenzyme F420-0 + GTP + L-Glutamate <=> Coenzyme F420-1 + GDP + Orthophosphate (R09399, EC 6.3.2.31). Catalysed by dehydro coenzyme F420 reductase / coenzyme F420-0:L-glutamate ligase / coenzyme F420-1:gamma-L-glutamate ligase: fbiB (BN45_60292).
(6) Coenzyme F420-1 <=> Coenzyme F420. Coenzyme F420-1 + GTP + L-Glutamate <=> Coenzyme F420 + GDP + Orthophosphate (R09400, EC 6.3.2.34). Catalysed by dehydro coenzyme F420 reductase / coenzyme F420-0:L-glutamate ligase / coenzyme F420-1:gamma-L-glutamate ligase: fbiB.

[Further reactions]
  Acetyl-CoA <=> Malonyl-CoA. ATP + Acetyl-CoA + HCO3- <=> ADP + Orthophosphate + Malonyl-CoA (R00742, EC 6.4.1.2). Catalysed by acetyl-CoA carboxylase biotin carboxyl carrier protein: TB7 (BN45_60247); acetyl-CoA/propionyl-CoA/long-chain acyl-CoA carboxylase, biotin carboxylase, biotin carboxyl carrier protein: accA (BN45_60323); acetyl-CoA/propionyl-CoA carboxylase carboxyl transferase subunit: accD (BN45_50579).
  3-Hydroxypropionyl-CoA <=> Propenoyl-CoA. 3-Hydroxypropionyl-CoA <=> Propenoyl-CoA + H2O (R03045, EC 4.2.1.17). Catalysed by enoyl-CoA hydratase: echA (BN45_30109), echA (BN45_30570), echA (BN45_50869), echA (BN45_60020); 3-hydroxyacyl-CoA dehydrogenase / enoyl-CoA hydratase / 3-hydroxybutyryl-CoA epimerase: fadB (BN45_20151).
  Propanoyl-CoA <=> (S)-Methylmalonyl-CoA. ATP + Propanoyl-CoA + HCO3- <=> ADP + Orthophosphate + (S)-Methylmalonyl-CoA (R01859, EC 6.4.1.3). Catalysed by acetyl-CoA/propionyl-CoA/long-chain acyl-CoA carboxylase, biotin carboxylase, biotin carboxyl carrier protein: accA; acetyl-CoA/propionyl-CoA carboxylase carboxyl transferase subunit: accD; propionyl-CoA/long-chain acyl-CoA carboxylase carboxyl transferase subunit: accD (BN45_60317); acyl-CoA carboxylase epsilon subunit: BN45_60319.
  (S)-Methylmalonyl-CoA <=> (R)-Methylmalonyl-CoA. (R)-Methylmalonyl-CoA <=> (S)-Methylmalonyl-CoA (R02765, EC 5.1.99.1). Catalysed by methylmalonyl-CoA/ethylmalonyl-CoA epimerase: BN45_30403.
  (R)-Methylmalonyl-CoA <=> Succinyl-CoA (R00833, EC 5.4.99.2). Catalysed by methylmalonyl-CoA mutase: mutA (BN45_30594), mutB (BN45_30595).
  Crotonoyl-CoA <=> (S)-3-Hydroxybutanoyl-CoA. (S)-3-Hydroxybutanoyl-CoA <=> Crotonoyl-CoA + H2O (R03026, EC 4.2.1.17). Catalysed by enoyl-CoA hydratase: echA; 3-hydroxyacyl-CoA dehydrogenase / enoyl-CoA hydratase / 3-hydroxybutyryl-CoA epimerase: fadB.
  (S)-3-Hydroxybutanoyl-CoA <=> Acetoacetyl-CoA. (S)-3-Hydroxybutanoyl-CoA + NAD+ <=> Acetoacetyl-CoA + NADH + H+ (R01975, EC 1.1.1.35). Catalysed by 3-hydroxyacyl-CoA dehydrogenase / enoyl-CoA hydratase / 3-hydroxybutyryl-CoA epimerase: fadB.
  Acetoacetyl-CoA <=> Acetyl-CoA. 2 Acetyl-CoA <=> CoA + Acetoacetyl-CoA (R00238, EC 2.3.1.16, 2.3.1.9). Catalysed by acetyl-CoA C-acetyltransferase: ltp (BN45_100014), fadA (BN45_100041), fadA (BN45_100051), fadA (BN45_10267), fadA (BN45_20150), BN45_20211, fadA (BN45_30114), fadA (BN45_30404), BN45_50132; acetyl-CoA acyltransferase: fadA (BN45_100041), fadA (BN45_100051), ltp (BN45_51178).
  2-Hydroxy-2,4-pentadienoate <=> 4-Hydroxy-2-oxopentanoate. 2-Hydroxy-2,4-pentadienoate + H2O <=> 4-Hydroxy-2-oxopentanoate (R02601, EC 4.2.1.80). Catalysed by 2-keto-4-pentenoate hydratase: mhpD (BN45_100031).
  4-Hydroxy-2-oxopentanoate <=> Pyruvate + Acetaldehyde. Acetaldehyde + Pyruvate <=> 4-Hydroxy-2-oxopentanoate (R00750, EC 4.1.3.39). Catalysed by 4-hydroxy 2-oxovalerate aldolase: hsaF (BN45_100029), BN45_70127.
  Acetaldehyde <=> Acetyl-CoA. Acetaldehyde + CoA + NAD+ <=> Acetyl-CoA + NADH + H+ (R00228, EC 1.2.1.10). Catalysed by acetaldehyde dehydrogenase: hsaG (BN45_100030).
  (2S)-Ethylmalonyl-CoA <=> (2R)-Ethylmalonyl-CoA (R09979, EC 5.1.99.1). Catalysed by methylmalonyl-CoA/ethylmalonyl-CoA epimerase: BN45_30403.
  Oxaloacetate + Acetyl-CoA <=> Citrate. Citrate + CoA <=> Acetyl-CoA + H2O + Oxaloacetate (R00351, EC 2.3.3.1, 2.3.3.5). Catalysed by citrate synthase: citA (BN45_20181), gltA (BN45_20188); 2-methylcitrate synthase: gltA.
  Isocitrate <=> Oxalosuccinate. Isocitrate + NADP+ <=> Oxalosuccinate + NADPH + H+ (R01899, EC 1.1.1.42). Catalysed by isocitrate dehydrogenase: icd.
  Oxalosuccinate <=> 2-Oxoglutarate. Oxalosuccinate <=> 2-Oxoglutarate + CO2 (R00268, EC 1.1.1.42). Catalysed by isocitrate dehydrogenase: icd.
  2-Oxoglutarate <=> L-Glutamate. L-Glutamate + NADP+ + H2O <=> 2-Oxoglutarate + Ammonia + NADPH + H+ (R00248, EC 1.4.1.13). Catalysed by glutamate synthase (NADPH) large chain: gltB (BN45_110235); glutamate synthase (NADPH) small chain: gltD (BN45_110234).
  5-Aminopentanoate <=> 5-Oxopentanoate. 5-Aminopentanoate + 2-Oxoglutarate <=> 5-Oxopentanoate + L-Glutamate (R02274, EC 2.6.1.48). Catalysed by 4-aminobutyrate aminotransferase / (S)-3-amino-2-methylpropionate transaminase / 5-aminovalerate transaminase: gabT (BN45_50980).
  5-Oxopentanoate <=> Glutarate. 5-Oxopentanoate + NAD+ + H2O <=> Glutarate + NADH + H+ (R02401, EC 1.2.1.20). Catalysed by succinate-semialdehyde dehydrogenase / glutarate-semialdehyde dehydrogenase: gabD (BN45_10257), gabD (BN45_40222).
  Glutaryl-CoA <=> Crotonoyl-CoA. Glutaryl-CoA + Electron-transferring flavoprotein <=> Crotonoyl-CoA + Reduced electron-transferring flavoprotein + CO2 (R02488, EC 1.3.8.6). Catalysed by glutaryl-CoA dehydrogenase: fadE (BN45_10438).
  L-2-Aminoadipate 6-semialdehyde <=> L-2-Aminoadipate (R13037). Catalysed by L-aminoadipate-semialdehyde dehydrogenase: BN45_60331.
  Glycine <=> L-Serine. 5,10-Methylenetetrahydrofolate + Glycine + H2O <=> Tetrahydrofolate + L-Serine (R00945, EC 2.1.2.1). Catalysed by glycine hydroxymethyltransferase: glyA (BN45_10082), glyA (BN45_30135).
  D-Glycerate <=> 2-Phospho-D-glycerate. D-Glycerate + ATP <=> 2-Phospho-D-glycerate + ADP (R08572, EC 2.7.1.165). Catalysed by glycerate 2-kinase: BN45_50531.
  2-Phospho-D-glycerate <=> Phosphoenolpyruvate. 2-Phospho-D-glycerate <=> Phosphoenolpyruvate + H2O (R00658, EC 4.2.1.11). Catalysed by enolase 1/2/3: eno (BN45_30057).
  trans-Cinnamate <=> cis-3-(3-Carboxyethenyl)-3,5-cyclohexadiene-1,2-diol. trans-Cinnamate + Oxygen + NADH + H+ <=> cis-3-(3-Carboxyethenyl)-3,5-cyclohexadiene-1,2-diol + NAD+ (R06783, EC 1.14.12.19). Catalysed by 3-phenylpropionate/trans-cinnamate dioxygenase ferredoxin reductase component: BN45_50134.
  5-Carboxy-2-pentenoyl-CoA <=> (3S)-3-Hydroxyadipyl-CoA. 5-Carboxy-2-pentenoyl-CoA + H2O <=> (3S)-3-Hydroxyadipyl-CoA (R06942, EC 4.2.1.17). Catalysed by enoyl-CoA hydratase: echA; 3-hydroxyacyl-CoA dehydrogenase / enoyl-CoA hydratase / 3-hydroxybutyryl-CoA epimerase: fadB.
  (3S)-3-Hydroxyadipyl-CoA <=> 3-Oxoadipyl-CoA. (3S)-3-Hydroxyadipyl-CoA + NAD+ <=> 3-Oxoadipyl-CoA + NADH + H+ (R06941, EC 1.1.1.157, 1.1.1.35). Catalysed by 3-hydroxybutyryl-CoA dehydrogenase: fadB (BN45_10517), fadB (BN45_40195); 3-hydroxyacyl-CoA dehydrogenase / enoyl-CoA hydratase / 3-hydroxybutyryl-CoA epimerase: fadB.
  3-Oxoadipyl-CoA <=> Succinyl-CoA. Succinyl-CoA + Acetyl-CoA <=> CoA + 3-Oxoadipyl-CoA (R00829, EC 2.3.1.16). Catalysed by acetyl-CoA acyltransferase: fadA, ltp.
  Acetate <=> Acetyl-CoA. ATP + Acetate + CoA <=> AMP + Diphosphate + Acetyl-CoA (R00235, EC 6.2.1.1). Catalysed by acetyl-CoA synthetase: acs (BN45_110020).
  10-Formyltetrahydrofolate <=> 5,10-Methenyltetrahydrofolate. 5,10-Methenyltetrahydrofolate + H2O <=> 10-Formyltetrahydrofolate + H+ (R01655, EC 3.5.4.9). Catalysed by methylenetetrahydrofolate dehydrogenase (NADP+) / methenyltetrahydrofolate cyclohydrolase: folD (BN45_60388).
  5,10-Methenyltetrahydrofolate <=> 5,10-Methylenetetrahydrofolate. 5,10-Methylenetetrahydrofolate + NADP+ <=> 5,10-Methenyltetrahydrofolate + NADPH (R01220, EC 1.5.1.5). Catalysed by methylenetetrahydrofolate dehydrogenase (NADP+) / methenyltetrahydrofolate cyclohydrolase: folD.
  (2R)-3-Sulfolactate <=> 3-Sulfopyruvate. (2R)-3-Sulfolactate + NAD+ <=> 3-Sulfopyruvate + NADH + H+ (R07136, EC 1.1.1.37). Catalysed by malate dehydrogenase: mdh.
  L-Aspartate <=> 4-Phospho-L-aspartate. ATP + L-Aspartate <=> ADP + 4-Phospho-L-aspartate (R00480, EC 2.7.2.4). Catalysed by aspartate kinase: ask (BN45_110067).
  4-Phospho-L-aspartate <=> L-Aspartate 4-semialdehyde. L-Aspartate 4-semialdehyde + Orthophosphate + NADP+ <=> 4-Phospho-L-aspartate + NADPH + H+ (R02291, EC 1.2.1.11). Catalysed by aspartate-semialdehyde dehydrogenase: asd (BN45_110066).
  3-Oxopropanoate <=> Acetyl-CoA. 3-Oxopropanoate + CoA + NAD+ <=> Acetyl-CoA + CO2 + NADH + H+ (R00705, EC 1.2.1.18, 1.2.1.27). Catalysed by malonate-semialdehyde dehydrogenase (acetylating) / methylmalonate-semialdehyde dehydrogenase: mmsA (BN45_20013).
  3-Oxopropanoate <=> Acetyl-CoA. 3-Oxopropanoate + CoA + NADP+ <=> Acetyl-CoA + CO2 + NADPH + H+ (R00706, EC 1.2.1.18). Catalysed by malonate-semialdehyde dehydrogenase (acetylating) / methylmalonate-semialdehyde dehydrogenase: mmsA.
  D-Fructose 6-phosphate <=> D-Fructose 1,6-bisphosphate. ATP + D-Fructose 6-phosphate <=> ADP + D-Fructose 1,6-bisphosphate (R00756, EC 2.7.1.11). Catalysed by 6-phosphofructokinase 2: pfkB (BN45_50323); ATP-dependent phosphofructokinase / diphosphate-dependent phosphofructokinase: pfkA (BN45_51436).
  Acetaldehyde <=> Acetate. Acetaldehyde + NAD+ + H2O <=> Acetate + NADH + H+ (R00710, EC 1.2.1.3). Catalysed by aldehyde dehydrogenase (NAD+): BN45_10165, BN45_10245, aldA (BN45_20037).
  Acetaldehyde <=> Acetate. Acetaldehyde + NADP+ + H2O <=> Acetate + NADPH + H+ (R00711, EC 1.2.1.-). Catalysed by aldehyde dehydrogenase: BN45_10507.
  Glycolate <=> Glyoxylate. Glycolate + Oxygen <=> Glyoxylate + Hydrogen peroxide (R00475, EC 1.1.3.15). Catalysed by glycolate dehydrogenase FAD-linked subunit: BN45_30322, BN45_50614.
  Glycolate <=> Glyoxylate. Glycolate + Acceptor <=> Glyoxylate + Reduced acceptor (R00476, EC 1.1.99.14). Catalysed by glycolate dehydrogenase FAD-linked subunit: BN45_30322, BN45_50614.
  (S)-Malate <=> Glyoxylate. (S)-Malate + CoA <=> Acetyl-CoA + H2O + Glyoxylate (R00472, EC 2.3.3.9). Catalysed by malate synthase: glcB (BN45_50100).
  Pyruvate <=> Phosphoenolpyruvate. ATP + Pyruvate <=> ADP + Phosphoenolpyruvate (R00200, EC 2.7.1.40). Catalysed by pyruvate kinase: pykA (BN45_40085).
  Phosphoenolpyruvate <=> Enolpyruvoyl-2-diphospho-5'-guanosine. Phosphoenolpyruvate + GTP <=> Enolpyruvoyl-2-diphospho-5'-guanosine + Diphosphate (R12646, EC 2.7.7.105). Catalysed by 2-phospho-L-lactate/phosphoenolpyruvate guanylyltransferase: BN45_51397.
  Enolpyruvoyl-2-diphospho-5'-guanosine + 7,8-Didemethyl-8-hydroxy-5-deazariboflavin <=> Dehydro coenzyme F420-0. Enolpyruvoyl-2-diphospho-5'-guanosine + 7,8-Didemethyl-8-hydroxy-5-deazariboflavin <=> GMP + Dehydro coenzyme F420-0 (R12648, EC 2.7.8.28). Catalysed by LPPG:FO 2-phospho-L-lactate transferase: cofD.
  Dehydro coenzyme F420-0 <=> Coenzyme F420-0. Coenzyme F420-0 + FMN <=> Dehydro coenzyme F420-0 + Reduced FMN (R12720, EC 1.3.8.17). Catalysed by dehydro coenzyme F420 reductase / coenzyme F420-0:L-glutamate ligase / coenzyme F420-1:gamma-L-glutamate ligase: fbiB.
  Pyruvate <=> Acetyl-CoA. Pyruvate + CoA + NAD+ <=> Acetyl-CoA + CO2 + NADH + H+ (R00209, EC 1.2.1.104). Catalysed by pyruvate dehydrogenase E1 component: aceE (BN45_50573); dihydrolipoyl dehydrogenase: lpd (BN45_10511); pyruvate dehydrogenase E2 component (dihydrolipoyllysine-residue acetyltransferase): dlaT (BN45_50542).
  Succinate semialdehyde <=> Succinate. Succinate semialdehyde + NAD+ + H2O <=> Succinate + NADH + H+ (R00713, EC 1.2.1.16). Catalysed by succinate-semialdehyde dehydrogenase / glutarate-semialdehyde dehydrogenase: gabD.
  Succinate semialdehyde <=> Succinate. Succinate semialdehyde + NADP+ + H2O <=> Succinate + NADPH + H+ (R00714, EC 1.2.1.16, 1.2.1.79). Catalysed by succinate-semialdehyde dehydrogenase / glutarate-semialdehyde dehydrogenase: gabD.
  (S)-3-Hydroxybutanoyl-CoA <=> Acetoacetyl-CoA. (S)-3-Hydroxybutanoyl-CoA + NADP+ <=> Acetoacetyl-CoA + NADPH + H+ (R01976, EC 1.1.1.157). Catalysed by 3-hydroxybutyryl-CoA dehydrogenase: fadB.
  Oxaloacetate <=> Phosphoenolpyruvate. GTP + Oxaloacetate <=> GDP + Phosphoenolpyruvate + CO2 (R00431, EC 4.1.1.32). Catalysed by phosphoenolpyruvate carboxykinase (GTP): BN45_10233.
  Oxaloacetate <=> Phosphoenolpyruvate. ITP + Oxaloacetate <=> IDP + Phosphoenolpyruvate + CO2 (R00726, EC 4.1.1.32). Catalysed by phosphoenolpyruvate carboxykinase (GTP): BN45_10233.
  L-Glutamate <=> L-Glutamine. 2 L-Glutamate + NADP+ <=> L-Glutamine + 2-Oxoglutarate + NADPH + H+ (R00114, EC 1.4.1.13). Catalysed by glutamate synthase (NADPH) large chain: gltB; glutamate synthase (NADPH) small chain: gltD.
  L-Glutamate <=> 2-Oxoglutarate. L-Glutamate + NAD+ + H2O <=> 2-Oxoglutarate + Ammonia + NADH + H+ (R00243, EC 1.4.1.2). Catalysed by glutamate dehydrogenase: gdh (BN45_50860).
  2-Oxoglutarate <=> Succinyl-CoA. 2-Oxoglutarate + CoA + NAD+ <=> Succinyl-CoA + CO2 + NADH + H+ (R08549, EC 1.2.1.105). Catalysed by dihydrolipoyl dehydrogenase: lpd; multifunctional 2-oxoglutarate metabolism enzyme: kgd (BN45_30312).
  L-Glutamate <=> 4-Aminobutanoate. L-Glutamate <=> 4-Aminobutanoate + CO2 (R00261, EC 4.1.1.15). Catalysed by glutamate decarboxylase: gadB (BN45_70088).
  4-Aminobutanoate <=> Succinate semialdehyde. 4-Aminobutanoate + 2-Oxoglutarate <=> Succinate semialdehyde + L-Glutamate (R01648, EC 2.6.1.19). Catalysed by 4-aminobutyrate aminotransferase / (S)-3-amino-2-methylpropionate transaminase / 5-aminovalerate transaminase: gabT.
  L-Glutamate <=> L-Glutamyl-tRNA(Glu). tRNA(Glu) + L-Glutamate + ATP <=> L-Glutamyl-tRNA(Glu) + Diphosphate + AMP (R05578, EC 6.1.1.17). Catalysed by glutamyl-tRNA synthetase: gltS (BN45_51407).
  L-Glutamyl-tRNA(Glu) <=> (S)-4-Amino-5-oxopentanoate. L-Glutamyl-tRNA(Glu) + NADPH + H+ <=> (S)-4-Amino-5-oxopentanoate + tRNA(Glu) + NADP+ (R04109, EC 1.2.1.70). Catalysed by glutamyl-tRNA reductase: hemA (BN45_10564).
  (S)-4-Amino-5-oxopentanoate <=> 5-Aminolevulinate. 5-Aminolevulinate <=> (S)-4-Amino-5-oxopentanoate (R02272, EC 5.4.3.8). Catalysed by glutamate-1-semialdehyde 2,1-aminomutase: hemL (BN45_10588).
  5-Aminolevulinate <=> Porphobilinogen. 2 5-Aminolevulinate <=> Porphobilinogen + 2 H2O (R00036, EC 4.2.1.24). Catalysed by porphobilinogen synthase: hemB (BN45_10567).
  Porphobilinogen <=> Hydroxymethylbilane. 4 Porphobilinogen + H2O <=> Hydroxymethylbilane + 4 Ammonia (R00084, EC 2.5.1.61). Catalysed by hydroxymethylbilane synthase: hemC (BN45_10565).
  Hydroxymethylbilane <=> Uroporphyrinogen III. Hydroxymethylbilane <=> Uroporphyrinogen III + H2O (R03165, EC 4.2.1.75). Catalysed by uroporphyrinogen-III synthase: BN45_10286; uroporphyrinogen III methyltransferase / synthase: hemD (BN45_10566).
  Uroporphyrinogen III <=> Precorrin 2. 2 S-Adenosyl-L-methionine + Uroporphyrinogen III <=> 2 S-Adenosyl-L-homocysteine + Precorrin 2 (R03194, EC 2.1.1.107). Catalysed by uroporphyrin-III C-methyltransferase / precorrin-2 dehydrogenase / sirohydrochlorin ferrochelatase: cysG (BN45_51243); uroporphyrinogen III methyltransferase / synthase: hemD.
  Precorrin 2 <=> Sirohydrochlorin. Precorrin 2 + NAD+ <=> Sirohydrochlorin + NADH + H+ (R03947, EC 1.3.1.76). Catalysed by uroporphyrin-III C-methyltransferase / precorrin-2 dehydrogenase / sirohydrochlorin ferrochelatase: cysG.
  Isocitrate <=> Glyoxylate. Isocitrate <=> Succinate + Glyoxylate (R00479, EC 4.1.3.1). Catalysed by isocitrate/methylisocitrate lyase: icl, aceA.
  3-Phospho-D-glycerate <=> 3-Phosphonooxypyruvate. 3-Phospho-D-glycerate + NAD+ <=> 3-Phosphonooxypyruvate + NADH + H+ (R01513, EC 1.1.1.95). Catalysed by D-3-phosphoglycerate dehydrogenase / 2-oxoglutarate reductase: serA (BN45_10835), serA (BN45_51416).
  D-Fructose 6-phosphate <=> D-Fructose 1,6-bisphosphate. Diphosphate + D-Fructose 6-phosphate <=> Orthophosphate + D-Fructose 1,6-bisphosphate (R00764, EC 2.7.1.90). Catalysed by ATP-dependent phosphofructokinase / diphosphate-dependent phosphofructokinase: pfkA.
  D-Ribose 5-phosphate <=> 5-Phospho-alpha-D-ribose 1-diphosphate. ATP + D-Ribose 5-phosphate <=> AMP + 5-Phospho-alpha-D-ribose 1-diphosphate (R01049, EC 2.7.6.1). Catalysed by ribose-phosphate pyrophosphokinase: prsA (BN45_30050).
  L-Serine <=> O-Acetyl-L-serine. L-Serine + Acetyl-CoA <=> O-Acetyl-L-serine + CoA (R00586, EC 2.3.1.30). Catalysed by serine O-acetyltransferase: cysE (BN45_50693).
  Hydrogen sulfide + O-Acetyl-L-serine <=> Acetate + L-Cysteine. O-Acetyl-L-serine + Hydrogen sulfide <=> L-Cysteine + Acetate (R00897, EC 2.5.1.47). Catalysed by cysteine synthase: BN45_110039, cysK (BN45_50692).
  L-Serine <=> 5,10-Methylenetetrahydromethanopterin. L-Serine + 5,6,7,8-Tetrahydromethanopterin <=> 5,10-Methylenetetrahydromethanopterin + Glycine + H2O (R09099, EC 2.1.2.1). Catalysed by glycine hydroxymethyltransferase: glyA.
